Homologous recombination - Staphylococcus aureus subsp. aureus ST228/18341 (MRSA)
KEGG pathway saux03440
Organism: Staphylococcus aureus subsp. aureus ST228/18341 (MRSA) (Prokaryotes > Bacteria > Bacilli > Staphylococcus)
Genes are placed on KEGG's reference pathway by orthology. The organism may not use every step.
Class: Genetic Information Processing > Replication and repair

Genes:
  SAI6T6_1011860: Similar to single-strand DNA-specific exonuclease [K07462; EC 3.1.-.-]
  ssb (SAI6T6_1002810): Single-stranded DNA-binding protein [K03111]
  recF (SAI6T6_1000030): DNA replication and repair protein RecF [K03629]
  recO (SAI6T6_1011360): DNA repair protein RecO [K03584]
  recR (SAI6T6_1003530): Recombination protein RecR [K06187]
  recA (SAI6T6_1009220): Protein RecA [K03553]
  polA (SAI6T6_1012280): DNA polymerase [K02335; EC 2.7.7.7]
  ruvA (SAI6T6_1011910): Holliday junction ATP-dependent DNA helicase RuvA [K03550]
  ruvB (SAI6T6_1011900): Holliday junction ATP-dependent DNA helicase RuvB [K03551; EC 5.6.2.4]
  recG (SAI6T6_1008720): ATP-dependent DNA helicase recG [K03655; EC 5.6.2.4]
  SAI6T6_1011740: Similar to deoxyribonuclease [K03581; EC 3.1.11.5]
  dnaE (SAI6T6_1012400): DNA polymerase III subunit alpha [K02337; EC 2.7.7.7]
  polC (SAI6T6_1009050): DNA polymerase III polC-type [K03763; EC 2.7.7.7]
  dnaN (SAI6T6_1000020): DNA polymerase III subunit beta [K02338; EC 2.7.7.7]
  dnaX (SAI6T6_1003520): DNA polymerase III gamma and tau subunits [K02343; EC 2.7.7.7]
  SAI6T6_1011510: Putative uncharacterized protein [K02340; EC 2.7.7.7]
  SAI6T6_1003590: Putative Probable DNA polymerase III delta prime subunit [K02341; EC 2.7.7.7]
  SAI6T6_1014320: DNA polymerase III, alpha chain PolC-type [K02342; EC 2.7.7.7]
  priA (SAI6T6_1008600): Primosomal protein [K04066; EC 5.6.2.4]
